Metabolic pathways - Leuconostoc mesenteroides subsp. mesenteroides ATCC 8293 (part 1 of 4)
KEGG pathway lme01100
Organism: Leuconostoc mesenteroides subsp. mesenteroides ATCC 8293 (Prokaryotes > Bacteria > Bacilli > Leuconostoc)
Projected from a reference pathway through KEGG orthologs, so not all of it need apply to this organism.
Class: Pathway map

Fatty acid biosynthesis, elongation (module M00083, complete in this genome):
1) Acetyl-[acyl-carrier protein] + Malonyl-[acyl-carrier protein] <=> Acetoacetyl-[acp]. Acetyl-[acyl-carrier protein] + Malonyl-[acyl-carrier protein] <=> Acetoacetyl-[acp] + CO2 + Acyl-carrier protein (R04355, EC 2.3.1.179). Catalysed by 3-oxoacyl-[acyl-carrier-protein] synthase II: LEUM_0314.
2) Acetoacetyl-[acp] <=> (3R)-3-Hydroxybutanoyl-[acyl-carrier protein]. (3R)-3-Hydroxybutanoyl-[acyl-carrier protein] + NADP+ <=> Acetoacetyl-[acp] + NADPH + H+ (R04533, EC 1.1.1.100). Catalysed by 3-oxoacyl-[acyl-carrier protein] reductase: LEUM_0313, LEUM_0936, LEUM_1239.
3) (3R)-3-Hydroxybutanoyl-[acyl-carrier protein] <=> But-2-enoyl-[acyl-carrier protein]. (3R)-3-Hydroxybutanoyl-[acyl-carrier protein] <=> But-2-enoyl-[acyl-carrier protein] + H2O (R04428, EC 4.2.1.59). Catalysed by 3-hydroxyacyl-[acyl-carrier-protein] dehydratase: LEUM_0307, LEUM_0316.
4) But-2-enoyl-[acyl-carrier protein] <=> Butyryl-[acp]. Butyryl-[acp] + NAD+ <=> But-2-enoyl-[acyl-carrier protein] + NADH + H+ (R04429, EC 1.3.1.9). Catalysed by enoyl-[acyl-carrier protein] reductase II: LEUM_0311.
5) Butyryl-[acp] + Malonyl-[acyl-carrier protein] <=> 3-Oxohexanoyl-[acp]. Butyryl-[acp] + Malonyl-[acyl-carrier protein] <=> 3-Oxohexanoyl-[acp] + CO2 + Acyl-carrier protein (R04952, EC 2.3.1.179). Catalysed by 3-oxoacyl-[acyl-carrier-protein] synthase II: LEUM_0314.
6) 3-Oxohexanoyl-[acp] <=> (3R)-3-Hydroxyhexanoyl-[acyl-carrier protein]. (3R)-3-Hydroxyhexanoyl-[acyl-carrier protein] + NADP+ <=> 3-Oxohexanoyl-[acp] + NADPH + H+ (R04953, EC 1.1.1.100). Catalysed by 3-oxoacyl-[acyl-carrier protein] reductase: LEUM_0313, LEUM_0936, LEUM_1239.
7) (3R)-3-Hydroxyhexanoyl-[acyl-carrier protein] <=> trans-Hex-2-enoyl-[acp]. (3R)-3-Hydroxyhexanoyl-[acyl-carrier protein] <=> trans-Hex-2-enoyl-[acp] + H2O (R04954, EC 4.2.1.59). Catalysed by 3-hydroxyacyl-[acyl-carrier-protein] dehydratase: LEUM_0307, LEUM_0316.
8) trans-Hex-2-enoyl-[acp] <=> Hexanoyl-[acp]. Hexanoyl-[acp] + NAD+ <=> trans-Hex-2-enoyl-[acp] + NADH + H+ (R04955, EC 1.3.1.9). Catalysed by enoyl-[acyl-carrier protein] reductase II: LEUM_0311.
9) Hexanoyl-[acp] + Malonyl-[acyl-carrier protein] <=> 3-Oxooctanoyl-[acp]. Hexanoyl-[acp] + Malonyl-[acyl-carrier protein] <=> 3-Oxooctanoyl-[acp] + CO2 + Acyl-carrier protein (R04957, EC 2.3.1.179). Catalysed by 3-oxoacyl-[acyl-carrier-protein] synthase II: LEUM_0314.
10) 3-Oxooctanoyl-[acp] <=> (3R)-3-Hydroxyoctanoyl-[acyl-carrier protein]. (3R)-3-Hydroxyoctanoyl-[acyl-carrier protein] + NADP+ <=> 3-Oxooctanoyl-[acp] + NADPH + H+ (R04536, EC 1.1.1.100). Catalysed by 3-oxoacyl-[acyl-carrier protein] reductase: LEUM_0313, LEUM_0936, LEUM_1239.
11) (3R)-3-Hydroxyoctanoyl-[acyl-carrier protein] <=> trans-Oct-2-enoyl-[acp]. (3R)-3-Hydroxyoctanoyl-[acyl-carrier protein] <=> trans-Oct-2-enoyl-[acp] + H2O (R04537, EC 4.2.1.59). Catalysed by 3-hydroxyacyl-[acyl-carrier-protein] dehydratase: LEUM_0307, LEUM_0316.
12) trans-Oct-2-enoyl-[acp] <=> Octanoyl-[acp]. Octanoyl-[acp] + NAD+ <=> trans-Oct-2-enoyl-[acp] + NADH + H+ (R04958, EC 1.3.1.9). Catalysed by enoyl-[acyl-carrier protein] reductase II: LEUM_0311.
13) Octanoyl-[acp] + Malonyl-[acyl-carrier protein] <=> 3-Oxodecanoyl-[acp]. Octanoyl-[acp] + Malonyl-[acyl-carrier protein] <=> 3-Oxodecanoyl-[acp] + CO2 + Acyl-carrier protein (R04960, EC 2.3.1.179). Catalysed by 3-oxoacyl-[acyl-carrier-protein] synthase II: LEUM_0314.
14) 3-Oxodecanoyl-[acp] <=> (3R)-3-Hydroxydecanoyl-[acyl-carrier protein]. (3R)-3-Hydroxydecanoyl-[acyl-carrier protein] + NADP+ <=> 3-Oxodecanoyl-[acp] + NADPH (R04534, EC 1.1.1.100). Catalysed by 3-oxoacyl-[acyl-carrier protein] reductase: LEUM_0313, LEUM_0936, LEUM_1239.
15) (3R)-3-Hydroxydecanoyl-[acyl-carrier protein] <=> trans-Dec-2-enoyl-[acp]. (3R)-3-Hydroxydecanoyl-[acyl-carrier protein] <=> trans-Dec-2-enoyl-[acp] + H2O (R04535, EC 4.2.1.59). Catalysed by 3-hydroxyacyl-[acyl-carrier-protein] dehydratase: LEUM_0307, LEUM_0316.
16) trans-Dec-2-enoyl-[acp] <=> Decanoyl-[acp]. Decanoyl-[acp] + NAD+ <=> trans-Dec-2-enoyl-[acp] + NADH + H+ (R04961, EC 1.3.1.9). Catalysed by enoyl-[acyl-carrier protein] reductase II: LEUM_0311.
17) Decanoyl-[acp] + Malonyl-[acyl-carrier protein] <=> 3-Oxododecanoyl-[acp]. Decanoyl-[acp] + Malonyl-[acyl-carrier protein] <=> 3-Oxododecanoyl-[acp] + CO2 + Acyl-carrier protein (R04963, EC 2.3.1.179). Catalysed by 3-oxoacyl-[acyl-carrier-protein] synthase II: LEUM_0314.
18) 3-Oxododecanoyl-[acp] <=> (3R)-3-Hydroxydodecanoyl-[acyl-carrier protein]. (3R)-3-Hydroxydodecanoyl-[acyl-carrier protein] + NADP+ <=> 3-Oxododecanoyl-[acp] + NADPH + H+ (R04964, EC 1.1.1.100). Catalysed by 3-oxoacyl-[acyl-carrier protein] reductase: LEUM_0313, LEUM_0936, LEUM_1239.
19) (3R)-3-Hydroxydodecanoyl-[acyl-carrier protein] <=> trans-Dodec-2-enoyl-[acp]. (3R)-3-Hydroxydodecanoyl-[acyl-carrier protein] <=> trans-Dodec-2-enoyl-[acp] + H2O (R04965, EC 4.2.1.59). Catalysed by 3-hydroxyacyl-[acyl-carrier-protein] dehydratase: LEUM_0307, LEUM_0316.
20) trans-Dodec-2-enoyl-[acp] <=> Dodecanoyl-[acyl-carrier protein]. Dodecanoyl-[acyl-carrier protein] + NAD+ <=> trans-Dodec-2-enoyl-[acp] + NADH + H+ (R04724, EC 1.3.1.9). Catalysed by enoyl-[acyl-carrier protein] reductase II: LEUM_0311.
21) Dodecanoyl-[acyl-carrier protein] + Malonyl-[acyl-carrier protein] <=> 3-Oxotetradecanoyl-[acp]. Dodecanoyl-[acyl-carrier protein] + Malonyl-[acyl-carrier protein] <=> 3-Oxotetradecanoyl-[acp] + CO2 + Acyl-carrier protein (R04726, EC 2.3.1.179). Catalysed by 3-oxoacyl-[acyl-carrier-protein] synthase II: LEUM_0314.
22) 3-Oxotetradecanoyl-[acp] <=> (3R)-3-Hydroxytetradecanoyl-[acyl-carrier protein]. (3R)-3-Hydroxytetradecanoyl-[acyl-carrier protein] + NADP+ <=> 3-Oxotetradecanoyl-[acp] + NADPH + H+ (R04566, EC 1.1.1.100). Catalysed by 3-oxoacyl-[acyl-carrier protein] reductase: LEUM_0313, LEUM_0936, LEUM_1239.
23) (3R)-3-Hydroxytetradecanoyl-[acyl-carrier protein] <=> trans-Tetradec-2-enoyl-[acp]. (3R)-3-Hydroxytetradecanoyl-[acyl-carrier protein] <=> trans-Tetradec-2-enoyl-[acp] + H2O (R04568, EC 4.2.1.59). Catalysed by 3-hydroxyacyl-[acyl-carrier-protein] dehydratase: LEUM_0307, LEUM_0316.
24) trans-Tetradec-2-enoyl-[acp] <=> Tetradecanoyl-[acp]. Tetradecanoyl-[acp] + NAD+ <=> trans-Tetradec-2-enoyl-[acp] + NADH + H+ (R04966, EC 1.3.1.9). Catalysed by enoyl-[acyl-carrier protein] reductase II: LEUM_0311.
25) Tetradecanoyl-[acp] + Malonyl-[acyl-carrier protein] <=> 3-Oxohexadecanoyl-[acp]. Tetradecanoyl-[acp] + Malonyl-[acyl-carrier protein] <=> 3-Oxohexadecanoyl-[acp] + CO2 + Acyl-carrier protein (R04968, EC 2.3.1.179). Catalysed by 3-oxoacyl-[acyl-carrier-protein] synthase II: LEUM_0314.
26) 3-Oxohexadecanoyl-[acp] <=> (3R)-3-Hydroxypalmitoyl-[acyl-carrier protein]. (3R)-3-Hydroxypalmitoyl-[acyl-carrier protein] + NADP+ <=> 3-Oxohexadecanoyl-[acp] + NADPH + H+ (R04543, EC 1.1.1.100). Catalysed by 3-oxoacyl-[acyl-carrier protein] reductase: LEUM_0313, LEUM_0936, LEUM_1239.
27) (3R)-3-Hydroxypalmitoyl-[acyl-carrier protein] <=> trans-Hexadec-2-enoyl-[acp]. (3R)-3-Hydroxypalmitoyl-[acyl-carrier protein] <=> trans-Hexadec-2-enoyl-[acp] + H2O (R04544, EC 4.2.1.59). Catalysed by 3-hydroxyacyl-[acyl-carrier-protein] dehydratase: LEUM_0307, LEUM_0316.
28) trans-Hexadec-2-enoyl-[acp] <=> Hexadecanoyl-[acp]. Hexadecanoyl-[acp] + NAD+ <=> trans-Hexadec-2-enoyl-[acp] + NADH + H+ (R04969, EC 1.3.1.9). Catalysed by enoyl-[acyl-carrier protein] reductase II: LEUM_0311.

Valine/isoleucine biosynthesis, pyruvate => valine / 2-oxobutanoate => isoleucine (module M00019, complete in this genome):
1) Pyruvate <=> (S)-2-Acetolactate. (S)-2-Acetolactate + CO2 <=> 2 Pyruvate (R00226, EC 2.2.1.6). Catalysed by acetolactate synthase I/II/III large subunit: LEUM_0522, LEUM_1959; acetolactate synthase I/III small subunit: LEUM_1958.
2) (S)-2-Acetolactate <=> 3-Hydroxy-3-methyl-2-oxobutanoic acid (R05071, EC 1.1.1.86). Catalysed by ketol-acid reductoisomerase: LEUM_1957.
3) 3-Hydroxy-3-methyl-2-oxobutanoic acid => (R)-2,3-Dihydroxy-3-methylbutanoate. (R)-2,3-Dihydroxy-3-methylbutanoate + NADP+ <=> 3-Hydroxy-3-methyl-2-oxobutanoic acid + NADPH + H+ (R04440, EC 1.1.1.86). Catalysed by ketol-acid reductoisomerase: LEUM_1957.
  Alternative to steps 2-3: (S)-2-Acetolactate => (R)-2,3-Dihydroxy-3-methylbutanoate. (R)-2,3-Dihydroxy-3-methylbutanoate + NADP+ <=> (S)-2-Acetolactate + NADPH + H+ (R04439, EC 1.1.1.86). Catalysed by ketol-acid reductoisomerase: LEUM_1957.
4) (R)-2,3-Dihydroxy-3-methylbutanoate <=> 3-Methyl-2-oxobutanoic acid. (R)-2,3-Dihydroxy-3-methylbutanoate <=> 3-Methyl-2-oxobutanoic acid + H2O (R04441, EC 4.2.1.9). Catalysed by dihydroxy-acid dehydratase: LEUM_2040.
5) 3-Methyl-2-oxobutanoic acid <=> L-Valine. L-Valine + 2-Oxoglutarate <=> 3-Methyl-2-oxobutanoic acid + L-Glutamate (R01214, EC 2.6.1.42). Catalysed by branched-chain amino acid aminotransferase: LEUM_1319.
6) New starting compound: 2-Oxobutanoate <=> (S)-2-Aceto-2-hydroxybutanoate. Pyruvate + 2-Oxobutanoate <=> (S)-2-Aceto-2-hydroxybutanoate + CO2 (R08648, EC 2.2.1.6). Catalysed by acetolactate synthase I/II/III large subunit: LEUM_0522, LEUM_1959; acetolactate synthase I/III small subunit: LEUM_1958.
7) (S)-2-Aceto-2-hydroxybutanoate <=> (R)-3-Hydroxy-3-methyl-2-oxopentanoate (R05069, EC 1.1.1.86). Catalysed by ketol-acid reductoisomerase: LEUM_1957.
8) (R)-3-Hydroxy-3-methyl-2-oxopentanoate => (R)-2,3-Dihydroxy-3-methylpentanoate. (R)-2,3-Dihydroxy-3-methylpentanoate + NADP+ <=> (R)-3-Hydroxy-3-methyl-2-oxopentanoate + NADPH + H+ (R05068, EC 1.1.1.86). Catalysed by ketol-acid reductoisomerase: LEUM_1957.
9) (R)-2,3-Dihydroxy-3-methylpentanoate <=> (S)-3-Methyl-2-oxopentanoic acid. (R)-2,3-Dihydroxy-3-methylpentanoate <=> (S)-3-Methyl-2-oxopentanoic acid + H2O (R05070, EC 4.2.1.9). Catalysed by dihydroxy-acid dehydratase: LEUM_2040.
10) (S)-3-Methyl-2-oxopentanoic acid <=> L-Isoleucine. L-Isoleucine + 2-Oxoglutarate <=> (S)-3-Methyl-2-oxopentanoic acid + L-Glutamate (R02199, EC 2.6.1.42). Catalysed by branched-chain amino acid aminotransferase: LEUM_1319.

De novo purine biosynthesis, PRPP + glutamine => IMP (module M00048, complete in this genome):
1) 5-Phospho-alpha-D-ribose 1-diphosphate + L-Glutamine <=> 5-Phosphoribosylamine. 5-Phosphoribosylamine + Diphosphate + L-Glutamate <=> L-Glutamine + 5-Phospho-alpha-D-ribose 1-diphosphate + H2O (R01072, EC 2.4.2.14). Catalysed by amidophosphoribosyltransferase: LEUM_0724.
2) 5-Phosphoribosylamine <=> 5'-Phosphoribosylglycinamide. ATP + 5-Phosphoribosylamine + Glycine <=> ADP + Orthophosphate + 5'-Phosphoribosylglycinamide (R04144, EC 6.3.4.13). Catalysed by phosphoribosylamine---glycine ligase: LEUM_0700.
3) 5'-Phosphoribosylglycinamide <=> 5'-Phosphoribosyl-N-formylglycinamide. 10-Formyltetrahydrofolate + 5'-Phosphoribosylglycinamide <=> Tetrahydrofolate + 5'-Phosphoribosyl-N-formylglycinamide (R04325, EC 2.1.2.2). Catalysed by phosphoribosylglycinamide formyltransferase 1: LEUM_0726.
4) 5'-Phosphoribosyl-N-formylglycinamide <=> 2-(Formamido)-N1-(5'-phosphoribosyl)acetamidine. ATP + 5'-Phosphoribosyl-N-formylglycinamide + L-Glutamine + H2O <=> ADP + Orthophosphate + 2-(Formamido)-N1-(5'-phosphoribosyl)acetamidine + L-Glutamate (R04463, EC 6.3.5.3). Catalysed by phosphoribosylformylglycinamidine synthase subunit PurS: LEUM_0721; phosphoribosylformylglycinamidine synthase subunit PurQ / glutaminase: LEUM_0722; phosphoribosylformylglycinamidine synthase subunit PurL: LEUM_0723.
5) 2-(Formamido)-N1-(5'-phosphoribosyl)acetamidine <=> Aminoimidazole ribotide. ATP + 2-(Formamido)-N1-(5'-phosphoribosyl)acetamidine <=> ADP + Orthophosphate + Aminoimidazole ribotide (R04208, EC 6.3.3.1). Catalysed by phosphoribosylformylglycinamidine cyclo-ligase: LEUM_0725.
6) Aminoimidazole ribotide <=> 5-Carboxyamino-1-(5-phospho-D-ribosyl)imidazole. ATP + Aminoimidazole ribotide + HCO3- <=> ADP + Orthophosphate + 5-Carboxyamino-1-(5-phospho-D-ribosyl)imidazole (R07404, EC 6.3.4.18). Catalysed by 5-(carboxyamino)imidazole ribonucleotide synthase: LEUM_0719.
7) 5-Carboxyamino-1-(5-phospho-D-ribosyl)imidazole <=> 1-(5-Phospho-D-ribosyl)-5-amino-4-imidazolecarboxylate (R07405, EC 5.4.99.18). Catalysed by 5-(carboxyamino)imidazole ribonucleotide mutase: LEUM_0718.
8) 1-(5-Phospho-D-ribosyl)-5-amino-4-imidazolecarboxylate <=> 1-(5'-Phosphoribosyl)-5-amino-4-(N-succinocarboxamide)-imidazole. ATP + 1-(5-Phospho-D-ribosyl)-5-amino-4-imidazolecarboxylate + L-Aspartate <=> ADP + Orthophosphate + 1-(5'-Phosphoribosyl)-5-amino-4-(N-succinocarboxamide)-imidazole (R04591, EC 6.3.2.6). Catalysed by phosphoribosylaminoimidazole-succinocarboxamide synthase: LEUM_0720.
9) 1-(5'-Phosphoribosyl)-5-amino-4-(N-succinocarboxamide)-imidazole <=> 1-(5'-Phosphoribosyl)-5-amino-4-imidazolecarboxamide. 1-(5'-Phosphoribosyl)-5-amino-4-(N-succinocarboxamide)-imidazole <=> Fumarate + 1-(5'-Phosphoribosyl)-5-amino-4-imidazolecarboxamide (R04559, EC 4.3.2.2). Catalysed by adenylosuccinate lyase: LEUM_1390.
10) 1-(5'-Phosphoribosyl)-5-amino-4-imidazolecarboxamide <=> 1-(5'-Phosphoribosyl)-5-formamido-4-imidazolecarboxamide. 10-Formyltetrahydrofolate + 1-(5'-Phosphoribosyl)-5-amino-4-imidazolecarboxamide <=> Tetrahydrofolate + 1-(5'-Phosphoribosyl)-5-formamido-4-imidazolecarboxamide (R04560, EC 2.1.2.3). Catalysed by phosphoribosylaminoimidazolecarboxamide formyltransferase / IMP cyclohydrolase: LEUM_0727.
11) 1-(5'-Phosphoribosyl)-5-formamido-4-imidazolecarboxamide <=> IMP. IMP + H2O <=> 1-(5'-Phosphoribosyl)-5-formamido-4-imidazolecarboxamide (R01127, EC 3.5.4.10). Catalysed by phosphoribosylaminoimidazolecarboxamide formyltransferase / IMP cyclohydrolase: LEUM_0727.

Menaquinone biosynthesis, chorismate (+ polyprenyl-PP) => menaquinol (module M00116, complete in this genome):
1) Chorismate <=> Isochorismate (R01717, EC 5.4.4.2). Catalysed by menaquinone-specific isochorismate synthase: LEUM_0751.
2) Isochorismate <=> 2-Succinyl-5-enolpyruvyl-6-hydroxy-3-cyclohexene-1-carboxylate. Isochorismate + 2-Oxoglutarate <=> 2-Succinyl-5-enolpyruvyl-6-hydroxy-3-cyclohexene-1-carboxylate + CO2 (R08165, EC 2.2.1.9). Catalysed by 2-succinyl-5-enolpyruvyl-6-hydroxy-3-cyclohexene-1-carboxylate synthase: LEUM_0752.
3) 2-Succinyl-5-enolpyruvyl-6-hydroxy-3-cyclohexene-1-carboxylate <=> (1R,6R)-6-Hydroxy-2-succinylcyclohexa-2,4-diene-1-carboxylate. 2-Succinyl-5-enolpyruvyl-6-hydroxy-3-cyclohexene-1-carboxylate <=> (1R,6R)-6-Hydroxy-2-succinylcyclohexa-2,4-diene-1-carboxylate + Pyruvate (R08166, EC 4.2.99.20). Catalysed by 2-succinyl-6-hydroxy-2,4-cyclohexadiene-1-carboxylate synthase: LEUM_0753.
4) (1R,6R)-6-Hydroxy-2-succinylcyclohexa-2,4-diene-1-carboxylate <=> 2-Succinylbenzoate. 2-Succinylbenzoate + H2O <=> (1R,6R)-6-Hydroxy-2-succinylcyclohexa-2,4-diene-1-carboxylate (R04031, EC 4.2.1.113). Catalysed by o-succinylbenzoate synthase: LEUM_0754.
5) 2-Succinylbenzoate <=> 2-Succinylbenzoyl-CoA. ATP + 2-Succinylbenzoate + CoA <=> AMP + Diphosphate + 2-Succinylbenzoyl-CoA (R04030, EC 6.2.1.26). Catalysed by o-succinylbenzoate---CoA ligase: LEUM_2021.
6) 2-Succinylbenzoyl-CoA <=> 1,4-Dihydroxy-2-naphthoyl-CoA. 2-Succinylbenzoyl-CoA <=> 1,4-Dihydroxy-2-naphthoyl-CoA + H2O (R07263, EC 4.1.3.36). Catalysed by naphthoate synthase: LEUM_0016.
7) 1,4-Dihydroxy-2-naphthoyl-CoA <=> 1,4-Dihydroxy-2-naphthoate. 1,4-Dihydroxy-2-naphthoyl-CoA + H2O <=> 1,4-Dihydroxy-2-naphthoate + CoA (R07262, EC 3.1.2.28). Catalysed by 1,4-dihydroxy-2-naphthoyl-CoA hydrolase: LEUM_0015.
8) 1,4-Dihydroxy-2-naphthoate + all-trans-Polyprenyl diphosphate <=> Demethylmenaquinol. all-trans-Polyprenyl diphosphate + 1,4-Dihydroxy-2-naphthoate <=> Demethylmenaquinol + Diphosphate + CO2 (R10757, EC 2.5.1.74). Catalysed by 1,4-dihydroxy-2-naphthoate polyprenyltransferase: LEUM_1757.
9) Demethylmenaquinol <=> Menaquinol. Demethylmenaquinol + S-Adenosyl-L-methionine <=> Menaquinol + S-Adenosyl-L-homocysteine (R09736, EC 2.1.1.163). Catalysed by demethylmenaquinone methyltransferase / 2-methoxy-6-polyprenyl-1,4-benzoquinol methylase: LEUM_2020.

Methionine biosynthesis, aspartate => homoserine => methionine (module M00017, complete in this genome):
1) L-Aspartate <=> 4-Phospho-L-aspartate. ATP + L-Aspartate <=> ADP + 4-Phospho-L-aspartate (R00480, EC 2.7.2.4). Catalysed by aspartate kinase: LEUM_0784.
2) 4-Phospho-L-aspartate <=> L-Aspartate 4-semialdehyde. L-Aspartate 4-semialdehyde + Orthophosphate + NADP+ <=> 4-Phospho-L-aspartate + NADPH + H+ (R02291, EC 1.2.1.11). Catalysed by aspartate-semialdehyde dehydrogenase: LEUM_1940.
3) L-Aspartate 4-semialdehyde <=> L-Homoserine. L-Homoserine + NAD+ <=> L-Aspartate 4-semialdehyde + NADH + H+ (R01773, EC 1.1.1.3). Catalysed by homoserine dehydrogenase: LEUM_0786. Alternatively: L-Homoserine + NADP+ <=> L-Aspartate 4-semialdehyde + NADPH + H+ (R01775, EC 1.1.1.3). Catalysed by homoserine dehydrogenase: LEUM_0786.
4) L-Homoserine <=> O-Succinyl-L-homoserine. Succinyl-CoA + L-Homoserine <=> CoA + O-Succinyl-L-homoserine (R01777, EC 2.3.1.46). Catalysed by homoserine O-succinyltransferase/O-acetyltransferase: LEUM_1806.
5) O-Succinyl-L-homoserine <=> L-Cystathionine. O-Succinyl-L-homoserine + L-Cysteine <=> L-Cystathionine + Succinate (R03260, EC 2.5.1.48). Catalysed by cystathionine gamma-synthase: LEUM_1237, LEUM_1805.
6) From the product of step 3: L-Homoserine <=> O-Phospho-L-homoserine. ATP + L-Homoserine <=> ADP + O-Phospho-L-homoserine (R01771, EC 2.7.1.39). Catalysed by homoserine kinase: LEUM_0785.
7) O-Phospho-L-homoserine <=> L-Cystathionine. Reaction R13363. No gene is listed for this step.
8) L-Cystathionine <=> L-Homocysteine. L-Cystathionine + H2O <=> L-Homocysteine + Ammonia + Pyruvate (R01286, EC 4.4.1.13). Catalysed by cysteine-S-conjugate beta-lyase: LEUM_1288, LEUM_1804.
9) L-Homocysteine <=> L-Methionine. 5-Methyltetrahydropteroyltri-L-glutamate + L-Homocysteine <=> Tetrahydropteroyltri-L-glutamate + L-Methionine (R04405, EC 2.1.1.14). Catalysed by 5-methyltetrahydropteroyltriglutamate--homocysteine methyltransferase: LEUM_1794.

Deoxyribonucleotide biosynthesis, ADP/GDP/CDP/UDP => dATP/dGTP/dCTP/dUTP (module M00053, complete in this genome):
1) ADP <=> dADP. dADP + Thioredoxin disulfide + H2O <=> Thioredoxin + ADP (R02017, EC 1.17.4.1). Catalysed by ribonucleoside-diphosphate reductase alpha chain: LEUM_0254; ribonucleoside-diphosphate reductase beta chain: LEUM_0256.
2) dADP <=> dATP. ATP + dADP <=> ADP + dATP (R01137, EC 2.7.4.6). Catalysed by nucleoside-diphosphate kinase: LEUM_1571.
3) New starting compound: GDP <=> dGDP. dGDP + Thioredoxin disulfide + H2O <=> GDP + Thioredoxin (R02019, EC 1.17.4.1). Catalysed by ribonucleoside-diphosphate reductase alpha chain: LEUM_0254; ribonucleoside-diphosphate reductase beta chain: LEUM_0256.
4) dGDP <=> dGTP. ATP + dGDP <=> ADP + dGTP (R01857, EC 2.7.4.6). Catalysed by nucleoside-diphosphate kinase: LEUM_1571.
5) New starting compound: CDP <=> dCDP. dCDP + Thioredoxin disulfide + H2O <=> Thioredoxin + CDP (R02024, EC 1.17.4.1). Catalysed by ribonucleoside-diphosphate reductase alpha chain: LEUM_0254; ribonucleoside-diphosphate reductase beta chain: LEUM_0256.
6) dCDP <=> dCTP. ATP + dCDP <=> ADP + dCTP (R02326, EC 2.7.4.6). Catalysed by nucleoside-diphosphate kinase: LEUM_1571.
7) New starting compound: UDP <=> dUDP. dUDP + Thioredoxin disulfide + H2O <=> Thioredoxin + UDP (R02018, EC 1.17.4.1). Catalysed by ribonucleoside-diphosphate reductase alpha chain: LEUM_0254; ribonucleoside-diphosphate reductase beta chain: LEUM_0256.
8) dUDP <=> dUTP. ATP + dUDP <=> ADP + dUTP (R02331, EC 2.7.4.6). Catalysed by nucleoside-diphosphate kinase: LEUM_1571.

UDP-MurNAc biosynthesis, Fru-6P => UDP-MurNAc (module M00995, complete in this genome):
1) D-Fructose 6-phosphate <=> D-Glucosamine 6-phosphate. L-Glutamine + D-Fructose 6-phosphate <=> L-Glutamate + D-Glucosamine 6-phosphate (R00768, EC 2.6.1.16). Catalysed by glutamine---fructose-6-phosphate transaminase (isomerizing): LEUM_0684.
2) D-Glucosamine 6-phosphate <=> alpha-D-Glucosamine 1-phosphate. alpha-D-Glucosamine 1-phosphate <=> D-Glucosamine 6-phosphate (R02060, EC 5.4.2.10). Catalysed by phosphoglucosamine mutase: LEUM_1566.
3) alpha-D-Glucosamine 1-phosphate <=> N-Acetyl-alpha-D-glucosamine 1-phosphate. Acetyl-CoA + alpha-D-Glucosamine 1-phosphate <=> CoA + N-Acetyl-alpha-D-glucosamine 1-phosphate (R05332, EC 2.3.1.157). Catalysed by bifunctional UDP-N-acetylglucosamine pyrophosphorylase / glucosamine-1-phosphate N-acetyltransferase: LEUM_1607.
4) N-Acetyl-alpha-D-glucosamine 1-phosphate <=> UDP-N-acetyl-alpha-D-glucosamine. UTP + N-Acetyl-alpha-D-glucosamine 1-phosphate <=> Diphosphate + UDP-N-acetyl-alpha-D-glucosamine (R00416, EC 2.7.7.23). Catalysed by bifunctional UDP-N-acetylglucosamine pyrophosphorylase / glucosamine-1-phosphate N-acetyltransferase: LEUM_1607.
5) UDP-N-acetyl-alpha-D-glucosamine <=> UDP-N-acetyl-3-(1-carboxyvinyl)-D-glucosamine. Phosphoenolpyruvate + UDP-N-acetyl-alpha-D-glucosamine <=> UDP-N-acetyl-3-(1-carboxyvinyl)-D-glucosamine + Orthophosphate (R00660, EC 2.5.1.7). Catalysed by UDP-N-acetylglucosamine 1-carboxyvinyltransferase: LEUM_0449.
6) UDP-N-acetyl-3-(1-carboxyvinyl)-D-glucosamine <=> UDP-N-acetylmuramate. UDP-N-acetylmuramate + NAD+ <=> UDP-N-acetyl-3-(1-carboxyvinyl)-D-glucosamine + NADH + H+ (R03191, EC 1.3.1.98). Catalysed by UDP-N-acetylmuramate dehydrogenase: LEUM_1570. Alternatively: UDP-N-acetylmuramate + NADP+ <=> UDP-N-acetyl-3-(1-carboxyvinyl)-D-glucosamine + NADPH + H+ (R03192, EC 1.3.1.98). Catalysed by UDP-N-acetylmuramate dehydrogenase: LEUM_1570.

Tryptophan biosynthesis, chorismate => tryptophan (module M00023, complete in this genome):
1) Chorismate <=> Anthranilate. Chorismate + Ammonia <=> Anthranilate + Pyruvate + H2O (R00985, EC 4.1.3.27). Catalysed by anthranilate synthase component I: LEUM_1171; anthranilate synthase component II: LEUM_1170. Alternatively: Chorismate + L-Glutamine <=> Anthranilate + Pyruvate + L-Glutamate (R00986, EC 4.1.3.27). Catalysed by anthranilate synthase component I: LEUM_1171; anthranilate synthase component II: LEUM_1170.
2) Anthranilate <=> N-(5-Phospho-D-ribosyl)anthranilate. N-(5-Phospho-D-ribosyl)anthranilate + Diphosphate <=> Anthranilate + 5-Phospho-alpha-D-ribose 1-diphosphate (R01073, EC 2.4.2.18). Catalysed by anthranilate phosphoribosyltransferase: LEUM_1175.
3) N-(5-Phospho-D-ribosyl)anthranilate <=> 1-(2-Carboxyphenylamino)-1-deoxy-D-ribulose 5-phosphate (R03509, EC 5.3.1.24). Catalysed by phosphoribosylanthranilate isomerase: LEUM_1173.
4) 1-(2-Carboxyphenylamino)-1-deoxy-D-ribulose 5-phosphate <=> Indoleglycerol phosphate. 1-(2-Carboxyphenylamino)-1-deoxy-D-ribulose 5-phosphate <=> Indoleglycerol phosphate + CO2 + H2O (R03508, EC 4.1.1.48). Catalysed by indole-3-glycerol phosphate synthase: LEUM_1174.
5) Indoleglycerol phosphate <=> L-Tryptophan. L-Serine + Indoleglycerol phosphate <=> L-Tryptophan + D-Glyceraldehyde 3-phosphate + H2O (R02722, EC 4.2.1.20). Catalysed by tryptophan synthase alpha chain: LEUM_1172; tryptophan synthase beta chain: LEUM_1176.

Glycolysis, core module involving three-carbon compounds (module M00002, complete in this genome):
1) Glycerone phosphate <=> D-Glyceraldehyde 3-phosphate. D-Glyceraldehyde 3-phosphate <=> Glycerone phosphate (R01015, EC 5.3.1.1). Catalysed by triosephosphate isomerase (TIM): LEUM_0239.
2) D-Glyceraldehyde 3-phosphate <=> 3-Phospho-D-glyceroyl phosphate. D-Glyceraldehyde 3-phosphate + Orthophosphate + NAD+ <=> 3-Phospho-D-glyceroyl phosphate + NADH + H+ (R01061, EC 1.2.1.12). Catalysed by glyceraldehyde 3-phosphate dehydrogenase (phosphorylating): LEUM_0305.
3) 3-Phospho-D-glyceroyl phosphate <=> 3-Phospho-D-glycerate. ATP + 3-Phospho-D-glycerate <=> ADP + 3-Phospho-D-glyceroyl phosphate (R01512, EC 2.7.2.3). Catalysed by phosphoglycerate kinase: LEUM_1921.
4) 3-Phospho-D-glycerate <=> 2-Phospho-D-glycerate. 2-Phospho-D-glycerate <=> 3-Phospho-D-glycerate (R01518, EC 5.4.2.11). Catalysed by 2,3-bisphosphoglycerate-dependent phosphoglycerate mutase: LEUM_0783, LEUM_1596, LEUM_1877.
5) 2-Phospho-D-glycerate <=> Phosphoenolpyruvate. 2-Phospho-D-glycerate <=> Phosphoenolpyruvate + H2O (R00658, EC 4.2.1.11). Catalysed by enolase 1/2/3: LEUM_0240.
6) Phosphoenolpyruvate <=> Pyruvate. ATP + Pyruvate <=> ADP + Phosphoenolpyruvate (R00200, EC 2.7.1.40). Catalysed by pyruvate kinase: LEUM_0775.

Lycopene biosynthesis, geranylgeranyl-PP => lycopene (module M00097, complete in this genome):
1) Geranylgeranyl diphosphate <=> Prephytoene diphosphate. 2 Geranylgeranyl diphosphate <=> Diphosphate + Prephytoene diphosphate (R02065, EC 2.5.1.32). Catalysed by 15-cis-phytoene synthase: LEUM_1047.
2) Prephytoene diphosphate <=> 15-cis-Phytoene. Prephytoene diphosphate <=> Diphosphate + 15-cis-Phytoene (R04218, EC 2.5.1.32). Catalysed by 15-cis-phytoene synthase: LEUM_1047.
3) 15-cis-Phytoene <=> 15,9'-dicis-Phytofluene. Reaction R09653. No gene is listed for this step.
4) 15,9'-dicis-Phytofluene <=> 9,15,9'-tricis-zeta-Carotene. Reaction R09654. No gene is listed for this step.
5) 9,15,9'-tricis-zeta-Carotene <=> 9,9'-dicis-zeta-Carotene. Reaction R09655. No gene is listed for this step.
6) 9,9'-dicis-zeta-Carotene <=> 7,9,9'-tricis-Neurosporene. Reaction R09656. No gene is listed for this step.
7) 7,9,9'-tricis-Neurosporene <=> 7,9,7',9'-tetracis-Lycopene. Reaction R09658. No gene is listed for this step.
8) 7,9,7',9'-tetracis-Lycopene <=> Lycopene. Reaction R07512. No gene is listed for this step.
9) From the product of step 2: 15-cis-Phytoene <=> all-trans-Phytofluene. 15-cis-Phytoene + Acceptor <=> all-trans-Phytofluene + Reduced acceptor (R09692, EC 1.3.99.28, 1.3.99.29, 1.3.99.31). Catalysed by phytoene desaturase: LEUM_1046.
10) all-trans-Phytofluene <=> all-trans-zeta-Carotene. all-trans-Phytofluene + Acceptor <=> all-trans-zeta-Carotene + Reduced acceptor (R04787, EC 1.3.99.28, 1.3.99.29, 1.3.99.31). Catalysed by phytoene desaturase: LEUM_1046.
11) all-trans-zeta-Carotene <=> all-trans-Neurosporene. all-trans-zeta-Carotene + Reduced acceptor + Oxygen <=> all-trans-Neurosporene + 2 H2O + Acceptor (R04798, EC 1.3.99.26, 1.3.99.28, 1.3.99.31). Catalysed by phytoene desaturase: LEUM_1046.
12) all-trans-Neurosporene <=> Lycopene. all-trans-Neurosporene + Reduced acceptor + Oxygen <=> Lycopene + Acceptor + 2 H2O (R04800, EC 1.3.99.26, 1.3.99.31). Catalysed by phytoene desaturase: LEUM_1046.

Pyrimidine deoxyribonucleotide biosynthesis, UDP => dTTP (module M00938, complete in this genome):
1) UDP <=> dUDP. Reaction R02018 (LEUM_0254, LEUM_0256), as in step 7 of module M00053.
2) dUDP <=> dUTP. Reaction R02331 (LEUM_1571), as in step 8 of module M00053.
3) dUTP <=> dUMP. dUTP + H2O <=> dUMP + Diphosphate (R02100, EC 3.6.1.23). Catalysed by dUTP diphosphatase: LEUM_0156.
4) dUMP <=> dTMP. dUMP + 5,10-Methylenetetrahydrofolate <=> Dihydrofolate + dTMP (R02101, EC 2.1.1.45). Catalysed by thymidylate synthase: LEUM_0458, LEUM_1454.
5) dTMP <=> dTDP. ATP + dTMP <=> ADP + dTDP (R02094, EC 2.7.4.9). Catalysed by dTMP kinase: LEUM_0279.
6) dTDP <=> dTTP. ATP + dTDP <=> ADP + dTTP (R02093, EC 2.7.4.6). Catalysed by nucleoside-diphosphate kinase: LEUM_1571.

Ornithine biosynthesis, glutamate => ornithine (module M00028, complete in this genome):
1) L-Glutamate <=> N-Acetyl-L-glutamate. Acetyl-CoA + L-Glutamate <=> CoA + N-Acetyl-L-glutamate (R00259, EC 2.3.1.1). Catalysed by glutamate N-acetyltransferase / amino-acid N-acetyltransferase: LEUM_0059.
2) N-Acetyl-L-glutamate <=> N-Acetyl-L-glutamate 5-phosphate. ATP + N-Acetyl-L-glutamate <=> ADP + N-Acetyl-L-glutamate 5-phosphate (R02649, EC 2.7.2.8). Catalysed by acetylglutamate kinase: LEUM_0058.
3) N-Acetyl-L-glutamate 5-phosphate <=> N-Acetyl-L-glutamate 5-semialdehyde. N-Acetyl-L-glutamate 5-semialdehyde + Orthophosphate + NADP+ <=> N-Acetyl-L-glutamate 5-phosphate + NADPH + H+ (R03443, EC 1.2.1.38). Catalysed by N-acetyl-gamma-glutamyl-phosphate reductase: LEUM_0060.
4) N-Acetyl-L-glutamate 5-semialdehyde <=> N-Acetylornithine. N-Acetylornithine + 2-Oxoglutarate <=> N-Acetyl-L-glutamate 5-semialdehyde + L-Glutamate (R02283, EC 2.6.1.11). Catalysed by acetylornithine/N-succinyldiaminopimelate aminotransferase: LEUM_0057.
5) N-Acetylornithine <=> L-Ornithine. N-Acetylornithine + L-Glutamate <=> L-Ornithine + N-Acetyl-L-glutamate (R02282, EC 2.3.1.35). Catalysed by glutamate N-acetyltransferase / amino-acid N-acetyltransferase: LEUM_0059.

Pyrimidine ribonucleotide biosynthesis, UMP => UDP/UTP,CDP/CTP (module M00052, complete in this genome):
1) UMP <=> UDP. ATP + UMP <=> ADP + UDP (R00158, EC 2.7.4.22). Catalysed by uridylate kinase: LEUM_1197.
2) UDP <=> UTP. ATP + UDP <=> ADP + UTP (R00156, EC 2.7.4.6). Catalysed by nucleoside-diphosphate kinase: LEUM_1571.
3) UTP <=> CTP. ATP + UTP + Ammonia <=> ADP + Orthophosphate + CTP (R00571, EC 6.3.4.2). Catalysed by CTP synthase: LEUM_0519. Alternatively: ATP + UTP + L-Glutamine + H2O <=> ADP + Orthophosphate + CTP + L-Glutamate (R00573, EC 6.3.4.2). Catalysed by CTP synthase: LEUM_0519.
4) CTP <=> CDP. ATP + CDP <=> ADP + CTP (R00570, EC 2.7.4.6). Catalysed by nucleoside-diphosphate kinase: LEUM_1571.

Pentose phosphate pathway, oxidative phase, glucose-6P => ribulose-5P (module M00006, complete in this genome):
1) beta-D-Glucose 6-phosphate <=> D-Glucono-1,5-lactone 6-phosphate. beta-D-Glucose 6-phosphate + NADP+ <=> D-Glucono-1,5-lactone 6-phosphate + NADPH + H+ (R02736, EC 1.1.1.363, 1.1.1.49). Catalysed by glucose-6-phosphate 1-dehydrogenase: LEUM_2016. Alternatively: beta-D-Glucose 6-phosphate + NAD+ <=> D-Glucono-1,5-lactone 6-phosphate + NADH + H+ (R10907, EC 1.1.1.363). Catalysed by glucose-6-phosphate 1-dehydrogenase: LEUM_2016.
2) D-Glucono-1,5-lactone 6-phosphate <=> 6-Phospho-D-gluconate. D-Glucono-1,5-lactone 6-phosphate + H2O <=> 6-Phospho-D-gluconate (R02035, EC 3.1.1.31). Catalysed by 6-phosphogluconolactonase: LEUM_0656.
3) 6-Phospho-D-gluconate <=> D-Ribulose 5-phosphate. 6-Phospho-D-gluconate + NADP+ <=> D-Ribulose 5-phosphate + CO2 + NADPH + H+ (R01528, EC 1.1.1.44). Catalysed by 6-phosphogluconate dehydrogenase: LEUM_0551, LEUM_0924. Alternatively: 6-Phospho-D-gluconate + NAD+ <=> D-Ribulose 5-phosphate + CO2 + NADH + H+ (R10221, EC 1.1.1.343). Catalysed by 6-phosphogluconate dehydrogenase: LEUM_0551, LEUM_0924.

Coenzyme A biosynthesis, pantothenate => CoA (module M00120, complete in this genome):
1) Pantothenate <=> D-4'-Phosphopantothenate. ATP + Pantothenate <=> ADP + D-4'-Phosphopantothenate (R03018, EC 2.7.1.33). Catalysed by type I pantothenate kinase: LEUM_1881.
2) D-4'-Phosphopantothenate <=> (R)-4'-Phosphopantothenoyl-L-cysteine. CTP + D-4'-Phosphopantothenate + L-Cysteine <=> CMP + Diphosphate + (R)-4'-Phosphopantothenoyl-L-cysteine (R04231, EC 6.3.2.5). Catalysed by phosphopantothenoylcysteine decarboxylase / phosphopantothenate---cysteine ligase: LEUM_1217.
3) (R)-4'-Phosphopantothenoyl-L-cysteine <=> Pantetheine 4'-phosphate. (R)-4'-Phosphopantothenoyl-L-cysteine <=> Pantetheine 4'-phosphate + CO2 (R03269, EC 4.1.1.36). Catalysed by phosphopantothenoylcysteine decarboxylase / phosphopantothenate---cysteine ligase: LEUM_1217.
4) Pantetheine 4'-phosphate <=> Dephospho-CoA. ATP + Pantetheine 4'-phosphate <=> Diphosphate + Dephospho-CoA (R03035, EC 2.7.7.3). Catalysed by pantetheine-phosphate adenylyltransferase: LEUM_1591.
5) Dephospho-CoA <=> CoA. ATP + Dephospho-CoA <=> ADP + CoA (R00130, EC 2.7.1.24). Catalysed by dephospho-CoA kinase: LEUM_0529.

Ascorbate degradation, ascorbate => D-xylulose-5P (module M00550, complete in this genome):
1) Ascorbate <=> L-Ascorbate 6-phosphate. Protein N(pi)-phospho-L-histidine + Ascorbate <=> Protein histidine + L-Ascorbate 6-phosphate (R07671, EC 2.7.1.194). Catalysed by ascorbate PTS system EIIA or EIIAB component: LEUM_1997; ascorbate PTS system EIIB component: LEUM_1995; ascorbate PTS system EIIC component: LEUM_1996.
2) L-Ascorbate 6-phosphate <=> 3-Dehydro-L-gulonate 6-phosphate. L-Ascorbate 6-phosphate + H2O <=> 3-Dehydro-L-gulonate 6-phosphate (R07677, EC 3.1.1.-). Catalysed by L-ascorbate 6-phosphate lactonase: LEUM_1998.
3) 3-Dehydro-L-gulonate 6-phosphate <=> L-Xylulose 5-phosphate. 3-Dehydro-L-gulonate 6-phosphate + H+ <=> L-Xylulose 5-phosphate + CO2 (R07125, EC 4.1.1.85). Catalysed by 3-dehydro-L-gulonate-6-phosphate decarboxylase: LEUM_1994.
